Metabolic pathways - Corynebacterium uberis (part 5 of 5)
KEGG pathway cuw01100
Organism: Corynebacterium uberis (Prokaryotes > Bacteria > Actinomycetota > Corynebacterium)
The steps and any description are KEGG's general ones. This genome's genes are matched to them by orthology.
Only part of this genome's gene assignments is listed here.

Further reactions:
  UDP-N-acetylmuramoyl-L-alanyl-gamma-D-glutamyl-meso-2,6-diaminopimelate <=> UDP-N-acetylmuramoyl-L-alanyl-D-glutamyl-6-carboxy-L-lysyl-D-alanyl-D-alanine. ATP + UDP-N-acetylmuramoyl-L-alanyl-gamma-D-glutamyl-meso-2,6-diaminopimelate + D-Alanyl-D-alanine <=> ADP + Orthophosphate + UDP-N-acetylmuramoyl-L-alanyl-D-glutamyl-6-carboxy-L-lysyl-D-alanyl-D-alanine (R04617, EC 6.3.2.10). Catalysed by UDP-N-acetylmuramoyl-tripeptide--D-alanyl-D-alanine ligase: LH390_07625.
  UDP-N-acetylmuramoyl-L-alanyl-D-glutamyl-6-carboxy-L-lysyl-D-alanyl-D-alanine <=> Undecaprenyl-diphospho-N-acetylmuramoyl-L-alanyl-D-glutamyl-meso-2,6-diaminopimeloyl-D-alanyl-D-alanine. UDP-N-acetylmuramoyl-L-alanyl-D-glutamyl-6-carboxy-L-lysyl-D-alanyl-D-alanine + di-trans,poly-cis-Undecaprenyl phosphate <=> UMP + Undecaprenyl-diphospho-N-acetylmuramoyl-L-alanyl-D-glutamyl-meso-2,6-diaminopimeloyl-D-alanyl-D-alanine (R05630, EC 2.7.8.13). Catalysed by phospho-N-acetylmuramoyl-pentapeptide-transferase: mraY (LH390_07620).
  Undecaprenyl-diphospho-N-acetylmuramoyl-L-alanyl-D-glutamyl-meso-2,6-diaminopimeloyl-D-alanyl-D-alanine <=> Undecaprenyl-diphospho-N-acetylmuramoyl-(N-acetylglucosamine)-L-alanyl-D-glutamyl-meso-2,6-diaminopimeloyl-D-alanyl-D-alanine. Undecaprenyl-diphospho-N-acetylmuramoyl-L-alanyl-D-glutamyl-meso-2,6-diaminopimeloyl-D-alanyl-D-alanine + UDP-N-acetyl-alpha-D-glucosamine <=> Undecaprenyl-diphospho-N-acetylmuramoyl-(N-acetylglucosamine)-L-alanyl-D-glutamyl-meso-2,6-diaminopimeloyl-D-alanyl-D-alanine + UDP (R05032, EC 2.4.1.227). Catalysed by UDP-N-acetylglucosamine--N-acetylmuramyl-(pentapeptide) pyrophosphoryl-undecaprenol N-acetylglucosamine transferase: murG (LH390_07605).
  Sucrose <=> D-Glucose + D-Fructose. Sucrose + H2O <=> D-Fructose + D-Glucose (R00801, EC 3.2.1.10, 3.2.1.26). Catalysed by oligo-1,6-glucosidase: LH390_02295; beta-fructofuranosidase: LH390_00325, LH390_01940, LH390_04310.
  UDP-glucose <=> alpha,alpha'-Trehalose 6-phosphate. UDP-glucose + alpha-D-Glucose 6-phosphate <=> UDP + alpha,alpha'-Trehalose 6-phosphate (R02737, EC 2.4.1.15). Catalysed by trehalose 6-phosphate synthase: LH390_09765.
  alpha,alpha'-Trehalose 6-phosphate <=> alpha,alpha-Trehalose. alpha,alpha'-Trehalose 6-phosphate + H2O <=> alpha,alpha-Trehalose + Orthophosphate (R02778, EC 3.1.3.12). Catalysed by trehalose 6-phosphate phosphatase: otsB (LH390_09775).
  L-Arabinose <=> L-Ribulose (R01761, EC 5.3.1.4). Catalysed by L-arabinose isomerase: araA (LH390_08690).
  O-Succinyl-L-homoserine <=> 2-Oxobutanoate. O-Succinyl-L-homoserine + H2O <=> 2-Oxobutanoate + Succinate + Ammonia (R00999, EC 2.5.1.48). Catalysed by cystathionine gamma-synthase: LH390_08905.
  O-Succinyl-L-homoserine <=> L-Homocysteine. O-Succinyl-L-homoserine + Hydrogen sulfide <=> L-Homocysteine + Succinate (R01288, EC 2.5.1.48). Catalysed by cystathionine gamma-synthase: LH390_08905.
  3-Hydroxyanthranilate <=> Cinnavalininate. 2 3-Hydroxyanthranilate + 4 Oxygen <=> Cinnavalininate + 2 Superoxide + 2 Hydrogen peroxide + 2 H+ (R02670, EC 1.11.1.6). Catalysed by catalase: LH390_00835.
  Nicotinate D-ribonucleotide <=> Nicotinate. Nicotinate D-ribonucleotide + Diphosphate + ADP + Orthophosphate <=> Nicotinate + 5-Phospho-alpha-D-ribose 1-diphosphate + ATP + H2O + H+ (R01724, EC 6.3.4.21). Catalysed by nicotinate phosphoribosyltransferase: LH390_09270.
  Nicotinate <=> Nicotinamide. Nicotinamide + H2O <=> Nicotinate + Ammonia (R01268, EC 3.5.1.19). Catalysed by nicotinamidase/pyrazinamidase: LH390_09175.
  Nicotinate D-ribonucleotide <=> Deamino-NAD+. Deamino-NAD+ + H2O <=> AMP + Nicotinate D-ribonucleotide (R03004, EC 3.6.1.22). Catalysed by NAD+ diphosphatase: LH390_02915.
  Nicotinate D-ribonucleotide <=> Nicotinate D-ribonucleoside. Nicotinate D-ribonucleotide + H2O <=> Nicotinate D-ribonucleoside + Orthophosphate (R03346, EC 3.1.3.5). Catalysed by 5'-nucleotidase: LH390_08005.
  Nicotinate D-ribonucleoside <=> Nicotinate. Nicotinate D-ribonucleoside + Orthophosphate <=> Nicotinate + alpha-D-Ribose 1-phosphate + H+ (R02295, EC 2.4.2.1). Catalysed by purine-nucleoside phosphorylase: deoD.
  NAD+ <=> NADP+. ATP + NAD+ <=> ADP + NADP+ (R00104, EC 2.7.1.23). Catalysed by NAD+ kinase: LH390_05475.
  NAD+ <=> Nicotinamide. NAD+ + Histone N6-acetyl-L-lysine + H2O <=> Nicotinamide + Histone-L-lysine + O-Acetyl-ADP-ribose + H+ (R10633, EC 2.3.1.286). Catalysed by NAD-dependent protein deacetylase/lipoamidase: LH390_00385.
  NAD+ <=> Nicotinamide. NAD+ + Protein N6-acetyl-L-lysine + H2O <=> Nicotinamide + Protein lysine + O-Acetyl-ADP-ribose + H+ (R10634, EC 2.3.1.286). Catalysed by NAD-dependent protein deacetylase/lipoamidase: LH390_00385.
  dGDP <=> dGTP. dGTP + Pyruvate <=> dGDP + Phosphoenolpyruvate (R01858, EC 2.7.1.40). Catalysed by pyruvate kinase: pyk.
  dGDP <=> dGMP. ATP + dGMP <=> ADP + dGDP (R02090, EC 2.7.4.8). Catalysed by guanylate kinase: gmk.
  dCDP <=> dCMP. ATP + dCMP <=> ADP + dCDP (R01665, EC 2.7.4.25). Catalysed by CMP/dCMP kinase: cmk.
  L-Alanine <=> D-Alanine (R00401, EC 5.1.1.1). Catalysed by alanine racemase: alr (LH390_02185).
  Formate <=> CO2. Formate + NAD+ <=> H+ + CO2 + NADH (R00519, EC 1.17.1.9). Catalysed by formate dehydrogenase iron-sulfur subunit: LH390_04045.
  L-Citrulline <=> L-Arginine. L-Arginine + H2O <=> L-Citrulline + Ammonia (R00552, EC 3.5.3.6). Catalysed by arginine deiminase: arcA (LH390_09965).
  Indole <=> L-Tryptophan. L-Serine + Indole <=> L-Tryptophan + H2O (R00674, EC 4.2.1.20). Catalysed by tryptophan synthase alpha chain: trpA; tryptophan synthase beta chain: trpB.
  Pyridoxamine phosphate <=> Pyridoxamine. ATP + Pyridoxamine <=> ADP + Pyridoxamine phosphate (R02493, EC 2.7.1.35). Catalysed by pyridoxine kinase: pdxY.
  D-Gluconic acid <=> 6-Phospho-D-gluconate. ATP + D-Gluconic acid <=> ADP + 6-Phospho-D-gluconate (R01737, EC 2.7.1.12). Catalysed by gluconokinase: LH390_09170.
  O-Phospho-L-serine <=> L-Cysteine. O-Phospho-L-serine + Hydrogen sulfide <=> L-Cysteine + Orthophosphate (R07274, EC 2.5.1.47). Catalysed by cysteine synthase: cysK.
  Thymidine <=> dTMP. dTMP + H2O <=> Thymidine + Orthophosphate (R01569, EC 3.1.3.5). Catalysed by 5'-nucleotidase: LH390_08005.
  Biotin <=> Biotinyl-5'-AMP. ATP + Biotin <=> Diphosphate + Biotinyl-5'-AMP (R01074, EC 6.3.4.15). Catalysed by BirA family transcriptional regulator, biotin operon repressor / biotin---[acetyl-CoA-carboxylase] ligase: LH390_02690.
  Biotinyl-5'-AMP <=> Holo-[carboxylase]. Biotinyl-5'-AMP + Apo-[carboxylase] <=> AMP + Holo-[carboxylase] (R05145, EC 6.3.4.15). Catalysed by BirA family transcriptional regulator, biotin operon repressor / biotin---[acetyl-CoA-carboxylase] ligase: LH390_02690.
  Urea <=> HCO3-. Urea + 2 H2O <=> HCO3- + 2 Ammonia (R13420, EC 3.5.1.5). Catalysed by urease subunit alpha: ureC (LH390_01360); urease subunit beta: LH390_01355; urease subunit gamma: LH390_01350.
  HCO3- <=> CO2. HCO3- + H+ <=> CO2 + H2O (R10092, EC 4.2.1.1). Catalysed by carbonic anhydrase: LH390_09905.
  Tetrahydrobiopterin <=> 7,8-Dihydrobiopterin. Tetrahydrobiopterin + NADP+ <=> 7,8-Dihydrobiopterin + NADPH + H+ (R11765, EC 1.5.1.3). Catalysed by dihydrofolate reductase: LH390_03210.
  L-Ornithine <=> L-Proline. L-Ornithine <=> L-Proline + Ammonia (R00671, EC 4.3.1.12). Catalysed by ornithine cyclodeaminase: LH390_10545.
  Reduced FMN <=> FMN. Reduced FMN + NADP+ <=> FMN + NADPH + H+ (R05706, EC 1.5.1.38). Catalysed by FMN reductase: LH390_06350.
  2-Hydroxyhepta-2,4-dienedioate <=> 2,4-Dihydroxyhept-2-enedioate. 2-Hydroxyhepta-2,4-dienedioate + H2O <=> 2,4-Dihydroxyhept-2-enedioate (R06897, EC 4.2.1.-). Catalysed by 2-oxo-hept-3-ene-1,7-dioate hydratase: hpaH (LH390_08670).
  2-Oxohept-3-enedioate <=> 2,4-Dihydroxyhept-2-enedioate. 2-Oxohept-3-enedioate + H2O <=> 2,4-Dihydroxyhept-2-enedioate (R04132, EC 4.2.1.-). Catalysed by 2-oxo-hept-3-ene-1,7-dioate hydratase: hpaH.
  5-Oxoproline <=> L-Glutamate. ATP + 5-Oxoproline + 2 H2O <=> ADP + Orthophosphate + L-Glutamate (R00251, EC 3.5.2.9). Catalysed by 5-oxoprolinase (ATP-hydrolysing) subunit A: LH390_03565.
  Propanoate <=> Propanoyl phosphate. ATP + Propanoate <=> ADP + Propanoyl phosphate (R01353, EC 2.7.2.1). Catalysed by acetate kinase: LH390_10350.
  D-Tagatose 6-phosphate <=> D-Tagatose 1,6-bisphosphate. D-Tagatose 6-phosphate + ATP <=> D-Tagatose 1,6-bisphosphate + ADP (R03236, EC 2.7.1.11). Catalysed by ATP-dependent phosphofructokinase / diphosphate-dependent phosphofructokinase: LH390_04910.
  myo-Inositol 4-phosphate <=> myo-Inositol. myo-Inositol 4-phosphate + H2O <=> myo-Inositol + Orthophosphate (R01186, EC 3.1.3.25). Catalysed by myo-inositol-1(or 4)-monophosphatase: LH390_07320.
  L-Glutamate 5-semialdehyde <=> L-Glutamate. L-Glutamate 5-semialdehyde + NAD+ + H2O <=> L-Glutamate + NADH + H+ (R00245, EC 1.2.1.88). Catalysed by RHH-type transcriptional regulator, proline utilization regulon repressor / proline dehydrogenase / delta 1-pyrroline-5-carboxylate dehydrogenase: LH390_10550.
  3'-Phosphoadenylyl sulfate <=> Adenylyl sulfate. 3'-Phosphoadenylyl sulfate + H2O <=> Adenylyl sulfate + Orthophosphate (R00508, EC 3.1.3.7). Catalysed by 3'(2'), 5'-bisphosphate nucleotidase: LH390_03220; bifunctional oligoribonuclease and PAP phosphatase NrnA: LH390_06885.
  D-Galactose <=> D-Tagatose (R13545, EC 5.3.1.4). Catalysed by L-arabinose isomerase: araA.
  UDP-L-arabinose <=> UDP-L-arabinofuranose (R09009, EC 5.4.99.9). Catalysed by UDP-galactopyranose mutase: glf.
  Raffinose <=> Melibiose. Raffinose + H2O <=> Melibiose + D-Fructose (R02410, EC 3.2.1.26). Catalysed by beta-fructofuranosidase: LH390_00325, LH390_01940, LH390_04310.
  Stachyose <=> D-Gal alpha 1->6D-Gal alpha 1->6D-Glucose. Stachyose + H2O <=> D-Gal alpha 1->6D-Gal alpha 1->6D-Glucose + D-Fructose (R03635, EC 3.2.1.26). Catalysed by beta-fructofuranosidase: LH390_00325, LH390_01940, LH390_04310.
  sn-Glycerol 3-phosphate <=> Glycerol. sn-Glycerol 3-phosphate + H2O <=> Glycerol + Orthophosphate (R00841, EC 3.1.3.21). Catalysed by glycerol-1-phosphatase: LH390_05465.
  sn-Glycerol 3-phosphate <=> Glycerone phosphate. sn-Glycerol 3-phosphate + NAD+ <=> Glycerone phosphate + NADH + H+ (R00842, EC 1.1.1.94). Catalysed by glycerol-3-phosphate dehydrogenase (NAD(P)+): LH390_05175.
  sn-Glycerol 3-phosphate <=> Glycerone phosphate. sn-Glycerol 3-phosphate + NADP+ <=> Glycerone phosphate + NADPH + H+ (R00844, EC 1.1.1.94). Catalysed by glycerol-3-phosphate dehydrogenase (NAD(P)+): LH390_05175.
  sn-Glycerol 3-phosphate <=> Glycerol. ATP + Glycerol <=> ADP + sn-Glycerol 3-phosphate (R00847, EC 2.7.1.30). Catalysed by glycerol kinase: glpK (LH390_10925).
  sn-Glycerol 3-phosphate <=> Glycerone phosphate. sn-Glycerol 3-phosphate + FAD <=> Glycerone phosphate + FADH2 (R00848, EC 1.1.5.3). Catalysed by glycerol-3-phosphate dehydrogenase: LH390_10935.
  N-Acetyl-D-glucosamine 6-phosphate <=> D-Glucosamine 6-phosphate. N-Acetyl-D-glucosamine 6-phosphate + H2O <=> D-Glucosamine 6-phosphate + Acetate (R02059, EC 3.5.1.25). Catalysed by N-acetylglucosamine-6-phosphate deacetylase: LH390_09825.
  N-Acetyl-D-glucosamine 6-phosphate <=> N-Acetyl-D-mannosamine 6-phosphate (R02087, EC 5.1.3.9). Catalysed by N-acylglucosamine-6-phosphate 2-epimerase: LH390_09840.
  CDP-diacylglycerol <=> Phosphatidylglycerophosphate. CDP-diacylglycerol + sn-Glycerol 3-phosphate <=> CMP + Phosphatidylglycerophosphate (R01801, EC 2.7.8.5). Catalysed by CDP-diacylglycerol---glycerol-3-phosphate 3-phosphatidyltransferase: LH390_06440, pgsA (LH390_06785).
  Cardiolipin <=> Phosphatidylglycerol. 2 Phosphatidylglycerol <=> Cardiolipin + Glycerol (R07390, EC 2.7.8.-). Catalysed by cardiolipin synthase A/B: cls (LH390_10270).
  D-Glucose 6-phosphate <=> D-Glucose. ATP + D-Glucose <=> ADP + D-Glucose 6-phosphate (R00299, EC 2.7.1.2). Catalysed by glucokinase: LH390_07730, LH390_09835.
  D-Glucose 6-phosphate <=> D-Fructose 6-phosphate (R00771, EC 5.3.1.9). Catalysed by glucose-6-phosphate isomerase: pgi.
  D-Glucose 6-phosphate <=> 1D-myo-Inositol 3-phosphate (R07324, EC 5.5.1.4). Catalysed by myo-inositol-1-phosphate synthase: LH390_09550.
  Glutathione <=> Cys-Gly. Glutathione + H2O <=> Cys-Gly + L-Glutamate (R00494, EC 3.4.19.13). Catalysed by gamma-glutamyltranspeptidase / glutathione hydrolase: LH390_07000.
  Cys-Gly <=> Glycine + L-Cysteine. Cys-Gly + H2O <=> L-Cysteine + Glycine (R00899, EC 3.4.11.1, 3.4.11.2). Catalysed by leucyl aminopeptidase: LH390_07805; aminopeptidase N: pepN (LH390_08810).
  Glutathione <=> (5-L-Glutamyl)-L-amino acid. Glutathione + L-Amino acid <=> Cys-Gly + (5-L-Glutamyl)-L-amino acid (R01262, EC 2.3.2.2). Catalysed by gamma-glutamyltranspeptidase / glutathione hydrolase: LH390_07000.
  R-S-Glutathione <=> R-S-Cysteinylglycine. R-S-Glutathione + H2O <=> R-S-Cysteinylglycine + L-Glutamate (R03916, EC 2.3.2.2). Catalysed by gamma-glutamyltranspeptidase / glutathione hydrolase: LH390_07000.
  R-S-Cysteinylglycine <=> S-Substituted L-cysteine. R-S-Cysteinylglycine + H2O <=> S-Substituted L-cysteine + Glycine (R04951, EC 3.4.11.1, 3.4.11.2). Catalysed by leucyl aminopeptidase: LH390_07805; aminopeptidase N: pepN.
  Nitroalkane <=> Nitrite. Ethylnitronate + Oxygen + Reduced FMN <=> Acetaldehyde + Nitrite + FMN + H2O (R00025, EC 1.13.12.16). Catalysed by nitronate monooxygenase: LH390_03630.
  (R,R)-Tartaric acid <=> Oxaloacetate. (R,R)-Tartaric acid <=> Oxaloacetate + H2O (R00339, EC 4.2.1.32). Catalysed by L(+)-tartrate dehydratase alpha subunit: ttdA (LH390_02460); L(+)-tartrate dehydratase beta subunit: ttdB (LH390_02455).
  Formamide <=> Ammonia. Formamide + H2O <=> Formate + Ammonia (R00524, EC 3.5.1.49). Catalysed by formamidase: LH390_11345.
  L-Asparagine <=> L-Aspartate. ATP + L-Aspartate + L-Glutamine + H2O <=> AMP + Diphosphate + L-Asparagine + L-Glutamate (R00578, EC 6.3.5.4). Catalysed by asparagine synthase (glutamine-hydrolysing): asnB (LH390_07780).
  ITP <=> IMP. ITP + H2O <=> IMP + Diphosphate (R00720, EC 3.6.1.66). Catalysed by XTP/dITP diphosphohydrolase: rdgB.
  ITP <=> IDP. ATP + IDP <=> ADP + ITP (R00722, EC 2.7.4.6). Catalysed by nucleoside-diphosphate kinase: ndk.
  Mannitol <=> D-Fructose. Mannitol + NAD+ <=> D-Fructose + NADH + H+ (R00868, EC 1.1.1.67). Catalysed by mannitol 2-dehydrogenase: LH390_07495.
  Dolichyl phosphate D-mannose <=> GDP-mannose + Dolichyl phosphate. GDP-mannose + Dolichyl phosphate <=> GDP + Dolichyl phosphate D-mannose (R01009, EC 2.4.1.83). Catalysed by dolichol-phosphate mannosyltransferase: LH390_05740.
  D-Ribose <=> D-Ribose 5-phosphate. ATP + D-Ribose <=> ADP + D-Ribose 5-phosphate (R01051, EC 2.7.1.15). Catalysed by ribokinase: LH390_08305.
  O-Acetyl-L-homoserine <=> L-Homocysteine. O-Acetyl-L-homoserine + Hydrogen sulfide <=> L-Homocysteine + Acetate (R01287, EC 2.5.1.49). Catalysed by O-acetylhomoserine (thiol)-lyase: LH390_02490.
  Deoxycytidine <=> dCMP. dCMP + H2O <=> Deoxycytidine + Orthophosphate (R01664, EC 3.1.3.5). Catalysed by 5'-nucleotidase: LH390_08005.
  Pyridoxal <=> Pyridoxine. Pyridoxine + NADP+ <=> Pyridoxal + NADPH + H+ (R01708, EC 1.1.1.65). Catalysed by pyridoxine 4-dehydrogenase: LH390_05520.
  (R)-S-Lactoylglutathione <=> (R)-Lactate. (R)-S-Lactoylglutathione + H2O <=> Glutathione + (R)-Lactate (R01736, EC 3.1.2.6). Catalysed by hydroxyacylglutathione hydrolase: LH390_06365.
  O-Acetyl-L-homoserine <=> L-Homoserine. Acetyl-CoA + L-Homoserine <=> CoA + O-Acetyl-L-homoserine (R01776, EC 2.3.1.31). Catalysed by homoserine O-acetyltransferase/O-succinyltransferase: LH390_02485.
  O-Acetyl-L-homoserine <=> L-Homocysteine. O-Acetyl-L-homoserine + Thiosulfate + Thioredoxin + H+ <=> L-Homocysteine + Sulfite + Thioredoxin disulfide + Acetate (R02026). Catalysed by cystathionine gamma-synthase: LH390_08905; O-acetylhomoserine (thiol)-lyase: LH390_02490.
  Nicotinamide-beta-riboside <=> Nicotinamide. Nicotinamide-beta-riboside + Orthophosphate <=> Nicotinamide + alpha-D-Ribose 1-phosphate (R02294, EC 2.4.2.1). Catalysed by purine-nucleoside phosphorylase: deoD.
  Nicotinamide-beta-riboside <=> Nicotinamide D-ribonucleotide. Nicotinamide D-ribonucleotide + H2O <=> Nicotinamide-beta-riboside + Orthophosphate (R02323, EC 3.1.3.5). Catalysed by 5'-nucleotidase: LH390_08005.
  Nicotinamide D-ribonucleotide <=> NAD+. NAD+ + H2O <=> AMP + Nicotinamide D-ribonucleotide (R00103, EC 3.6.1.22). Catalysed by NAD+ diphosphatase: LH390_02915.
  Nicotinamide D-ribonucleotide <=> NAD+. ATP + Nicotinamide D-ribonucleotide <=> Diphosphate + NAD+ (R00137, EC 2.7.7.18). Catalysed by nicotinate-nucleotide adenylyltransferase: nadD.
  Nicotinamide D-ribonucleotide <=> Nicotinate D-ribonucleotide. Nicotinamide D-ribonucleotide + H2O <=> Nicotinate D-ribonucleotide + Ammonia (R02322, EC 3.5.1.42). Catalysed by nicotinamide-nucleotide amidase: LH390_06780.
  Deoxyuridine <=> dUMP. dUMP + H2O <=> Deoxyuridine + Orthophosphate (R02102, EC 3.1.3.5). Catalysed by 5'-nucleotidase: LH390_08005.
  Deoxyuridine <=> Uracil. Deoxyuridine + Orthophosphate <=> Uracil + 2-Deoxy-D-ribose 1-phosphate (R02484, EC 2.4.2.1). Catalysed by purine-nucleoside phosphorylase: deoD.
  beta-D-Fructose 6-phosphate <=> alpha-D-Glucose 6-phosphate. alpha-D-Glucose 6-phosphate <=> beta-D-Fructose 6-phosphate (R02740, EC 5.3.1.9). Catalysed by glucose-6-phosphate isomerase: pgi.
  2-Deoxy-D-ribose 5-phosphate <=> Deoxyribose. 2-Deoxy-D-ribose 5-phosphate + ADP <=> Deoxyribose + ATP (R02750, EC 2.7.1.15). Catalysed by ribokinase: LH390_08305.
  UDP-N-acetylmuramoyl-L-alanine <=> UDP-N-acetylmuramoyl-L-alanyl-D-glutamate. ATP + UDP-N-acetylmuramoyl-L-alanine + D-Glutamate <=> ADP + Orthophosphate + UDP-N-acetylmuramoyl-L-alanyl-D-glutamate (R02783, EC 6.3.2.9). Catalysed by UDP-N-acetylmuramoylalanine--D-glutamate ligase: murD (LH390_07615).
  UDP-N-acetylmuramoyl-L-alanyl-gamma-D-glutamyl-L-lysine <=> UDPMurNAc(oyl-L-Ala-D-gamma-Glu-L-Lys-D-Ala-D-Ala). ATP + UDP-N-acetylmuramoyl-L-alanyl-gamma-D-glutamyl-L-lysine + D-Alanyl-D-alanine <=> ADP + Orthophosphate + UDPMurNAc(oyl-L-Ala-D-gamma-Glu-L-Lys-D-Ala-D-Ala) (R04573, EC 6.3.2.10). Catalysed by UDP-N-acetylmuramoyl-tripeptide--D-alanyl-D-alanine ligase: LH390_07625.
  UDPMurNAc(oyl-L-Ala-D-gamma-Glu-L-Lys-D-Ala-D-Ala) <=> MurAc(oyl-L-Ala-D-gamma-Glu-L-Lys-D-Ala-D-Ala)-diphospho-undecaprenol. UDPMurNAc(oyl-L-Ala-D-gamma-Glu-L-Lys-D-Ala-D-Ala) + di-trans,poly-cis-Undecaprenyl phosphate <=> UMP + MurAc(oyl-L-Ala-D-gamma-Glu-L-Lys-D-Ala-D-Ala)-diphospho-undecaprenol (R05629, EC 2.7.8.13). Catalysed by phospho-N-acetylmuramoyl-pentapeptide-transferase: mraY.
  MurAc(oyl-L-Ala-D-gamma-Glu-L-Lys-D-Ala-D-Ala)-diphospho-undecaprenol <=> Undecaprenyl-diphospho-N-acetylmuramoyl-(N-acetylglucosamine)-L-alanyl-gamma-D-glutamyl-L-lysyl-D-alanyl-D-alanine. MurAc(oyl-L-Ala-D-gamma-Glu-L-Lys-D-Ala-D-Ala)-diphospho-undecaprenol + UDP-N-acetyl-alpha-D-glucosamine <=> Undecaprenyl-diphospho-N-acetylmuramoyl-(N-acetylglucosamine)-L-alanyl-gamma-D-glutamyl-L-lysyl-D-alanyl-D-alanine + UDP (R05662, EC 2.4.1.227). Catalysed by UDP-N-acetylglucosamine--N-acetylmuramyl-(pentapeptide) pyrophosphoryl-undecaprenol N-acetylglucosamine transferase: murG.
  Undecaprenyl-diphospho-N-acetylmuramoyl-(N-acetylglucosamine)-L-alanyl-gamma-D-glutamyl-L-lysyl-D-alanyl-D-alanine <=> Undecaprenyl-diphospho-N-acetylmuramoyl-(N-acetylglucosamine)-L-alanyl-D-isoglutaminyl-L-lysyl-D-alanyl-D-alanine. ATP + Undecaprenyl-diphospho-N-acetylmuramoyl-(N-acetylglucosamine)-L-alanyl-gamma-D-glutamyl-L-lysyl-D-alanyl-D-alanine + Ammonia <=> ADP + Orthophosphate + Undecaprenyl-diphospho-N-acetylmuramoyl-(N-acetylglucosamine)-L-alanyl-D-isoglutaminyl-L-lysyl-D-alanyl-D-alanine (R05030, EC 6.3.5.13). Catalysed by lipid II isoglutaminyl synthase (glutamine-hydrolysing): LH390_00745; lipid II isoglutaminyl synthase (glutamine-hydrolysing): LH390_00750.
  XTP <=> Xanthosine 5'-phosphate. XTP + H2O <=> Xanthosine 5'-phosphate + Diphosphate (R02720, EC 3.6.1.66). Catalysed by XTP/dITP diphosphohydrolase: rdgB.
  Pantetheine <=> Pantetheine 4'-phosphate. ATP + Pantetheine <=> ADP + Pantetheine 4'-phosphate (R02971, EC 2.7.1.33). Catalysed by type I pantothenate kinase: coaA.
  3-Mercaptolactate <=> Mercaptopyruvate. 3-Mercaptolactate + NAD+ <=> Mercaptopyruvate + NADH + H+ (R03104, EC 1.1.1.27). Catalysed by L-lactate dehydrogenase: LH390_11005.
  UDP-N-acetylmuramoyl-L-alanine <=> UDP-N-acetylmuramate. ATP + UDP-N-acetylmuramate + L-Alanine <=> ADP + Orthophosphate + UDP-N-acetylmuramoyl-L-alanine (R03193, EC 6.3.2.8). Catalysed by UDP-N-acetylmuramate--alanine ligase: murC (LH390_07600).
  O-Acetyl-L-homoserine <=> L-Cystathionine. O-Acetyl-L-homoserine + L-Cysteine <=> L-Cystathionine + Acetate (R03217, EC 2.5.1.48). Catalysed by cystathionine gamma-synthase: LH390_08905.
  Carbamate <=> Carbamoyl phosphate. ATP + Carbamate <=> ADP + Carbamoyl phosphate (R01395, EC 2.7.2.2, 6.3.5.5). Catalysed by carbamate kinase: arcC; carbamoyl-phosphate synthase large subunit: carB; carbamoyl-phosphate synthase small subunit: carA.
  D-Allose 6-phosphate <=> D-Allulose 6-phosphate (R09030, EC 5.3.1.6). Catalysed by ribose 5-phosphate isomerase B: LH390_08780.
  L-Selenocysteine <=> L-Alanine + Hydrogen selenide. L-Selenocysteine + Reduced acceptor <=> Hydrogen selenide + L-Alanine + Acceptor (R03599, EC 4.4.1.16). Catalysed by cysteine desulfurase / selenocysteine lyase: LH390_06025.
  Hydrogen selenide <=> Selenophosphoric acid. ATP + Hydrogen selenide + H2O <=> AMP + Selenophosphoric acid + Orthophosphate (R03595, EC 2.7.9.3). Catalysed by selenide, water dikinase: selD (LH390_04055).
  Selenophosphoric acid <=> L-Selenocysteinyl-tRNA(Sec). L-Seryl-tRNA(Sec) + Selenophosphoric acid <=> L-Selenocysteinyl-tRNA(Sec) + Orthophosphate (R08219, EC 2.9.1.1). Catalysed by L-seryl-tRNA(Ser) seleniumtransferase: selA (LH390_04070).
  Glutaminyl-tRNA <=> L-Glutamyl-tRNA(Gln). Glutaminyl-tRNA + L-Glutamate + Orthophosphate + ADP <=> L-Glutamyl-tRNA(Gln) + L-Glutamine + ATP + H2O (R03905, EC 6.3.5.7). Catalysed by aspartyl-tRNA(Asn)/glutamyl-tRNA(Gln) amidotransferase subunit A: gatA (LH390_04895); aspartyl-tRNA(Asn)/glutamyl-tRNA(Gln) amidotransferase subunit B: gatB (LH390_04940); aspartyl-tRNA(Asn)/glutamyl-tRNA(Gln) amidotransferase subunit C: gatC (LH390_04890).
  L-Selenocysteine <=> L-Selenocystathionine. O-Phosphorylhomoserine + L-Selenocysteine <=> L-Selenocystathionine + Orthophosphate (R04944, EC 2.5.1.48). Catalysed by cystathionine gamma-synthase: LH390_08905.
  L-Selenocystathionine <=> Selenohomocysteine. L-Selenocystathionine + H2O <=> Selenohomocysteine + Ammonia + Pyruvate (R04941, EC 4.4.1.13). Catalysed by cysteine-S-conjugate beta-lyase: LH390_08225.
  Selenohomocysteine <=> L-Selenomethionine. Selenohomocysteine + 5-Methyltetrahydropteroyltri-L-glutamate <=> L-Selenomethionine + Tetrahydropteroyltri-L-glutamate (R09365, EC 2.1.1.14). Catalysed by 5-methyltetrahydropteroyltriglutamate--homocysteine methyltransferase: metE, LH390_07420.
  L-Selenomethionine <=> Selenomethionyl-tRNA(Met). ATP + L-Selenomethionine + tRNA(Met) <=> AMP + Diphosphate + Selenomethionyl-tRNA(Met) (R04773, EC 6.1.1.10). Catalysed by methionyl-tRNA synthetase: metG (LH390_03420).
  L-Selenocysteine <=> L-Selenocystathionine. O-Succinyl-L-homoserine + L-Selenocysteine <=> L-Selenocystathionine + Succinate (R04946, EC 2.5.1.48). Catalysed by cystathionine gamma-synthase: LH390_08905.
  D-Urobilinogen <=> Bilirubin beta-diglucuronide. Bilirubin beta-diglucuronide + 2 H2O + 3 Reduced acceptor <=> D-Urobilinogen + 2 D-Glucuronate + 3 Acceptor (R04979, EC 3.2.1.31). Catalysed by beta-glucuronidase: uidA.
  (R)-Lipoate <=> Lipoyl-AMP. ATP + (R)-Lipoate <=> Diphosphate + Lipoyl-AMP (R07770, EC 6.3.1.20). Catalysed by lipoate---protein ligase: LH390_04095.
  Maltose 6'-phosphate <=> Maltose. Maltose 6'-phosphate + H2O <=> Maltose + Orthophosphate (R10486, EC 3.1.3.90). Catalysed by maltose 6'-phosphate phosphatase: LH390_02290.
  Propan-2-ol <=> Acetone. Propan-2-ol + NAD+ <=> Acetone + NADH + H+ (R10703, EC 1.1.1.-). Catalysed by alcohol dehydrogenase: LH390_05715.
  (S)-2-Aminobutanoate <=> 2-Oxobutanoate. (S)-2-Aminobutanoate + 2-Oxoglutarate <=> 2-Oxobutanoate + L-Glutamate (R10991, EC 2.6.1.42). Catalysed by branched-chain amino acid aminotransferase: LH390_07800.
  (R)-Lipoate <=> Enzyme N6-(lipoyl)lysine. ATP + (R)-Lipoate + [Lipoyl-carrier protein]-L-lysine <=> Protein N6-(lipoyl)lysine + AMP + Diphosphate (R11143, EC 6.3.1.20). Catalysed by lipoate---protein ligase: LH390_04095.
  Isomaltose <=> D-Glucose. Isomaltose + H2O <=> alpha-D-Glucose + D-Glucose (R01718, EC 3.2.1.10). Catalysed by oligo-1,6-glucosidase: LH390_02295.
  (R)-Lipoate <=> Lipoylprotein. ATP + (R)-Lipoate + Glycine cleavage system H <=> Lipoylprotein + AMP + Diphosphate (R12433, EC 6.3.1.20). Catalysed by lipoate---protein ligase: LH390_04095.
  Dihydrolipoate <=> Dihydrolipoyl-AMP. ATP + Dihydrolipoate <=> Dihydrolipoyl-AMP + Diphosphate (R12434). Catalysed by lipoate---protein ligase: LH390_04095.

Other genes on the map:
  atpB (LH390_04740): F-type H+-transporting ATPase subunit a [K02108]
  LH390_04745: ATP synthase F0 subunit C [K02110]
  atpA (LH390_04760): F0F1 ATP synthase subunit alpha [K02111; EC 7.1.2.2, 7.2.2.1]
  atpD (LH390_04770): F0F1 ATP synthase subunit beta [K02112; EC 7.1.2.2, 7.2.2.1]
  LH390_09295: cbb3-type cytochrome c oxidase subunit I [K02274; EC 7.1.1.9]
  LH390_07775: cytochrome c oxidase subunit II [K02275; EC 7.1.1.9]
  LH390_07765: heme-copper oxidase subunit III [K02276; EC 7.1.1.9]
  nagB (LH390_09820): glucosamine-6-phosphate deaminase [K02564; EC 3.5.99.6]
  LH390_07635: penicillin-binding protein 2 [K03587; EC 3.4.16.4]
  LH390_05675: NAD(P)/FAD-dependent oxidoreductase [K03885; EC 1.6.5.9]
  LH390_07760: cytochrome c [K03889; EC 7.1.1.8]
  LH390_07755: ubiquinol-cytochrome c reductase iron-sulfur subunit [K03890; EC 7.1.1.8]
  LH390_07750: cytochrome bc complex cytochrome b subunit [K03891; EC 7.1.1.8]
  LH390_02585: D-alanyl-D-alanine carboxypeptidase [K07258; EC 3.4.16.4]
  dacB (LH390_10090): D-alanyl-D-alanine carboxypeptidase/D-alanyl-D-alanine-endopeptidase [K07259; EC 3.4.16.4, 3.4.21.-]
  LH390_00520: galactan 5-O-arabinofuranosyltransferase [K13686; EC 2.4.2.46]
  LH390_07770: cytochrome c oxidase subunit 4 [K27109; EC 7.1.1.9]

Modules complete in this genome:
  Valine/isoleucine biosynthesis, pyruvate => valine / 2-oxobutanoate => isoleucine (M00019)
  Cysteine biosynthesis, serine => cysteine (M00021)
  Shikimate pathway, phosphoenolpyruvate + erythrose-4P => chorismate (M00022)
  Tryptophan biosynthesis, chorismate => tryptophan (M00023)
  Tetrahydrofolate biosynthesis, GTP => THF (M00126)
  C10-C20 isoprenoid biosynthesis, bacteria (M00364)
  C10-C20 isoprenoid biosynthesis, archaea (M00365)
  Histidine biosynthesis, PRPP => histidine (M00026)
  Ornithine biosynthesis, glutamate => ornithine (M00028)
  De novo purine biosynthesis, PRPP + glutamine => IMP (M00048)
  Adenine ribonucleotide biosynthesis, IMP => ADP,ATP (M00049)
  Guanine ribonucleotide biosynthesis, IMP => GDP,GTP (M00050)
  Pyrimidine ribonucleotide biosynthesis, UMP => UDP/UTP,CDP/CTP (M00052)
  Deoxyribonucleotide biosynthesis, ADP/GDP/CDP/UDP => dATP/dGTP/dCTP/dUTP (M00053)
  beta-Oxidation, acyl-CoA synthesis (M00086)
  C1-unit interconversion, prokaryotes (M00140)
  Histidine degradation, histidine => N-formiminoglutamate => glutamate (M00045)
  Citrate cycle, first carbon oxidation, oxaloacetate => 2-oxoglutarate (M00010)
  Citrate cycle, second carbon oxidation, 2-oxoglutarate => oxaloacetate (M00011)
  Glycolysis, core module involving three-carbon compounds (M00002)
  Gluconeogenesis, oxaloacetate => fructose-6P (M00003)
  Pentose phosphate pathway (Pentose phosphate cycle) (M00004)
  PRPP biosynthesis, ribose-5P => PRPP (M00005)
  Pentose phosphate pathway, oxidative phase, glucose-6P => ribulose-5P (M00006)
  Glycolysis (Embden-Meyerhof pathway), glucose => pyruvate (M00001)
  Pentose phosphate pathway, non-oxidative phase, fructose-6P => ribose-5P (M00007)
  Proline biosynthesis, glutamate => proline (M00015)
  Lysine biosynthesis, succinyl-DAP pathway, aspartate => lysine (M00016)
  Methionine biosynthesis, aspartate => homoserine => methionine (M00017)
  Threonine biosynthesis, aspartate => homoserine => threonine (M00018)
  Coenzyme A biosynthesis, pantothenate => CoA (M00120)
  C5 isoprenoid biosynthesis, non-mevalonate pathway (M00096)
  Cytochrome bc1 complex respiratory unit (M00151)
  Cytochrome c oxidase, prokaryotes (M00155)
  Glycine cleavage system (M00621)
  Galactose degradation, Leloir pathway, galactose => alpha-D-glucose-1P (M00632)
  UDP-Gal biosynthesis, Gal => UDP-Gal (M00554)
  Dissimilatory nitrate reduction, nitrate => ammonia (M00530)
  Isoleucine biosynthesis, threonine => 2-oxobutanoate => isoleucine (M00570)
  F-type ATPase, prokaryotes and chloroplasts (M00157)
  Phosphate acetyltransferase-acetate kinase pathway, acetyl-CoA => acetate (M00579)
  Leucine biosynthesis, 2-oxoisovalerate => 2-oxoisocaproate (M00432)
  CAM (Crassulacean acid metabolism), dark (M00168)
  Pyruvate oxidation, pyruvate => acetyl-CoA (M00307)
  Arginine biosynthesis, ornithine => arginine (M00844)
  dTDP-L-Rha biosynthesis, Glc-1P => dTDP-L-Rha (M00793)
  Lipoic acid biosynthesis, plants and bacteria, octanoyl-ACP => dihydrolipoyl-E2/H (M00881)
  Pyrimidine deoxyribonucleotide biosynthesis, UDP => dTTP (M00938)
  Proline degradation, proline => glutamate (M00970)
  Heme biosynthesis, bacteria, glutamyl-tRNA => coproporphyrin III => heme (M00926)
  UDP-GlcNAc biosynthesis, prokaryotes, Fru-6P => UDP-GlcNAc (M00909)
  Pyridoxal phosphate biosynthesis, R5P + glyceraldehyde-3P + glutamine => pyridoxal-P (M00916)
  UDP-MurNAc biosynthesis, Fru-6P => UDP-MurNAc (M00995)
  Galactofuranan biosynthesis, decaprenyl phosphate + UDP-GlcNAc (+ dTDP-Rha/UDP-Galf) => GL-5 (M00888)
  UDP-Galf biosynthesis, UDP-Glc => UDP-Galf (M01004)
  Methylcitrate cycle (M00982)
  GDP-Man biosynthesis, Fru-6P => GDP-Man (M01000)

Related pathways:
  Glycolysis / Gluconeogenesis; Citrate cycle (TCA cycle); Pentose phosphate pathway; Pentose and glucuronate interconversions; Fructose and mannose metabolism; Galactose metabolism; Ascorbate and aldarate metabolism; Fatty acid biosynthesis; Fatty acid degradation; Mycolic acid biosynthesis; Ubiquinone and other terpenoid-quinone biosynthesis; Oxidative phosphorylation; Arginine biosynthesis; Purine metabolism; Pyrimidine metabolism; Alanine, aspartate and glutamate metabolism; Glycine, serine and threonine metabolism; Monobactam biosynthesis; Cysteine and methionine metabolism; Valine, leucine and isoleucine degradation; Valine, leucine and isoleucine biosynthesis; Lysine biosynthesis; Lysine degradation; Arginine and proline metabolism; Carbapenem biosynthesis; Histidine metabolism; Tyrosine metabolism; Phenylalanine metabolism; Benzoate degradation; Tryptophan metabolism; Phenylalanine, tyrosine and tryptophan biosynthesis; Novobiocin biosynthesis; Taurine and hypotaurine metabolism; Selenocompound metabolism; Cyanoamino acid metabolism; D-Amino acid metabolism; Glutathione metabolism; Starch and sucrose metabolism; Other types of O-glycan biosynthesis; Mannose type O-glycan biosynthesis; Amino sugar and nucleotide sugar metabolism; Streptomycin biosynthesis; Polyketide sugar unit biosynthesis; Acarbose and validamycin biosynthesis; O-Antigen nucleotide sugar biosynthesis; O-Antigen repeat unit biosynthesis; Exopolysaccharide biosynthesis; Peptidoglycan biosynthesis; Teichoic acid biosynthesis; Glycerolipid metabolism; Inositol phosphate metabolism; Glycerophospholipid metabolism; Arabinogalactan biosynthesis - Mycobacterium; Pyruvate metabolism; Aminobenzoate degradation; Glyoxylate and dicarboxylate metabolism; Propanoate metabolism; Butanoate metabolism; C5-Branched dibasic acid metabolism; One carbon pool by folate; Methane metabolism; Carbon fixation by Calvin cycle; Other carbon fixation pathways; Thiamine metabolism; Riboflavin metabolism; Vitamin B6 metabolism; Nicotinate and nicotinamide metabolism; Pantothenate and CoA biosynthesis; Biotin metabolism; Lipoic acid metabolism; Folate biosynthesis; Porphyrin metabolism; Terpenoid backbone biosynthesis; Nitrogen metabolism; Sulfur metabolism; Biosynthesis of siderophore group nonribosomal peptides
